A KEGG organism pathway
Organism: Listeria monocytogenes Lm60 (serotype 1/2a) (Prokaryotes > Bacteria > Bacilli > Listeria)
Derived from the reference map by orthology, which does not show that the pathway is active here.

Reaction sequence 1
(1) Acetyl-[acyl-carrier protein] + Malonyl-[acyl-carrier protein] => Acetoacetyl-[acp]. Acetyl-[acyl-carrier protein] + Malonyl-[acyl-carrier protein] <=> Acetoacetyl-[acp] + CO2 + Acyl-carrier protein (R04355, EC 2.3.1.179). Catalysed by 3-oxoacyl-[acyl-carrier-protein] synthase II: IJ09_13905.
(2) Acetoacetyl-[acp] => (3R)-3-Hydroxybutanoyl-[acyl-carrier protein]. (3R)-3-Hydroxybutanoyl-[acyl-carrier protein] + NADP+ <=> Acetoacetyl-[acp] + NADPH + H+ (R04533, EC 1.1.1.100). Catalysed by 3-oxoacyl-[acyl-carrier protein] reductase: IJ09_00795, fabG (IJ09_03035), IJ09_10620.
(3) (3R)-3-Hydroxybutanoyl-[acyl-carrier protein] => But-2-enoyl-[acyl-carrier protein]. (3R)-3-Hydroxybutanoyl-[acyl-carrier protein] <=> But-2-enoyl-[acyl-carrier protein] + H2O (R04428, EC 4.2.1.59). Catalysed by 3-hydroxyacyl-[acyl-carrier-protein] dehydratase: IJ09_12185.
(4) But-2-enoyl-[acyl-carrier protein] => Butyryl-[acp]. Butyryl-[acp] + NAD+ <=> But-2-enoyl-[acyl-carrier protein] + NADH + H+ (R04429, EC 1.3.1.9). Catalysed by enoyl-[acyl-carrier protein] reductase I: IJ09_05445; enoyl-[acyl-carrier protein] reductase II: IJ09_06260. Alternatively: Butyryl-[acp] + NADP+ <=> But-2-enoyl-[acyl-carrier protein] + NADPH + H+ (R04430, EC 1.3.1.10, 1.3.1.104). Catalysed by enoyl-[acyl-carrier protein] reductase I: IJ09_05445; enoyl-[acyl-carrier protein] reductase III: IJ09_01415.
(5) Butyryl-[acp] + Malonyl-[acyl-carrier protein] => 3-Oxohexanoyl-[acp]. Butyryl-[acp] + Malonyl-[acyl-carrier protein] <=> 3-Oxohexanoyl-[acp] + CO2 + Acyl-carrier protein (R04952, EC 2.3.1.179). Catalysed by 3-oxoacyl-[acyl-carrier-protein] synthase II: IJ09_13905.
(6) 3-Oxohexanoyl-[acp] => (3R)-3-Hydroxyhexanoyl-[acyl-carrier protein]. (3R)-3-Hydroxyhexanoyl-[acyl-carrier protein] + NADP+ <=> 3-Oxohexanoyl-[acp] + NADPH + H+ (R04953, EC 1.1.1.100). Catalysed by 3-oxoacyl-[acyl-carrier protein] reductase: IJ09_00795, fabG, IJ09_10620.
(7) (3R)-3-Hydroxyhexanoyl-[acyl-carrier protein] => trans-Hex-2-enoyl-[acp]. (3R)-3-Hydroxyhexanoyl-[acyl-carrier protein] <=> trans-Hex-2-enoyl-[acp] + H2O (R04954, EC 4.2.1.59). Catalysed by 3-hydroxyacyl-[acyl-carrier-protein] dehydratase: IJ09_12185.
(8) trans-Hex-2-enoyl-[acp] => Hexanoyl-[acp]. Hexanoyl-[acp] + NAD+ <=> trans-Hex-2-enoyl-[acp] + NADH + H+ (R04955, EC 1.3.1.9). Catalysed by enoyl-[acyl-carrier protein] reductase I: IJ09_05445; enoyl-[acyl-carrier protein] reductase II: IJ09_06260. Alternatively: Hexanoyl-[acp] + NADP+ <=> trans-Hex-2-enoyl-[acp] + NADPH + H+ (R04956, EC 1.3.1.10, 1.3.1.104). Catalysed by enoyl-[acyl-carrier protein] reductase I: IJ09_05445; enoyl-[acyl-carrier protein] reductase III: IJ09_01415.
(9) Hexanoyl-[acp] + Malonyl-[acyl-carrier protein] => 3-Oxooctanoyl-[acp]. Hexanoyl-[acp] + Malonyl-[acyl-carrier protein] <=> 3-Oxooctanoyl-[acp] + CO2 + Acyl-carrier protein (R04957, EC 2.3.1.179). Catalysed by 3-oxoacyl-[acyl-carrier-protein] synthase II: IJ09_13905.
(10) 3-Oxooctanoyl-[acp] => (3R)-3-Hydroxyoctanoyl-[acyl-carrier protein]. (3R)-3-Hydroxyoctanoyl-[acyl-carrier protein] + NADP+ <=> 3-Oxooctanoyl-[acp] + NADPH + H+ (R04536, EC 1.1.1.100). Catalysed by 3-oxoacyl-[acyl-carrier protein] reductase: IJ09_00795, fabG, IJ09_10620.
(11) (3R)-3-Hydroxyoctanoyl-[acyl-carrier protein] => trans-Oct-2-enoyl-[acp]. (3R)-3-Hydroxyoctanoyl-[acyl-carrier protein] <=> trans-Oct-2-enoyl-[acp] + H2O (R04537, EC 4.2.1.59). Catalysed by 3-hydroxyacyl-[acyl-carrier-protein] dehydratase: IJ09_12185.
(12) trans-Oct-2-enoyl-[acp] => Octanoyl-[acp]. Octanoyl-[acp] + NAD+ <=> trans-Oct-2-enoyl-[acp] + NADH + H+ (R04958, EC 1.3.1.9). Catalysed by enoyl-[acyl-carrier protein] reductase I: IJ09_05445; enoyl-[acyl-carrier protein] reductase II: IJ09_06260. Alternatively: Octanoyl-[acp] + NADP+ <=> trans-Oct-2-enoyl-[acp] + NADPH + H+ (R04959, EC 1.3.1.10, 1.3.1.104). Catalysed by enoyl-[acyl-carrier protein] reductase I: IJ09_05445; enoyl-[acyl-carrier protein] reductase III: IJ09_01415.
(13) Octanoyl-[acp] + Malonyl-[acyl-carrier protein] => 3-Oxodecanoyl-[acp]. Octanoyl-[acp] + Malonyl-[acyl-carrier protein] <=> 3-Oxodecanoyl-[acp] + CO2 + Acyl-carrier protein (R04960, EC 2.3.1.179). Catalysed by 3-oxoacyl-[acyl-carrier-protein] synthase II: IJ09_13905.
(14) 3-Oxodecanoyl-[acp] => (3R)-3-Hydroxydecanoyl-[acyl-carrier protein]. (3R)-3-Hydroxydecanoyl-[acyl-carrier protein] + NADP+ <=> 3-Oxodecanoyl-[acp] + NADPH (R04534, EC 1.1.1.100). Catalysed by 3-oxoacyl-[acyl-carrier protein] reductase: IJ09_00795, fabG, IJ09_10620.
(15) (3R)-3-Hydroxydecanoyl-[acyl-carrier protein] => trans-Dec-2-enoyl-[acp]. (3R)-3-Hydroxydecanoyl-[acyl-carrier protein] <=> trans-Dec-2-enoyl-[acp] + H2O (R04535, EC 4.2.1.59). Catalysed by 3-hydroxyacyl-[acyl-carrier-protein] dehydratase: IJ09_12185.
(16) trans-Dec-2-enoyl-[acp] => Decanoyl-[acp]. Decanoyl-[acp] + NAD+ <=> trans-Dec-2-enoyl-[acp] + NADH + H+ (R04961, EC 1.3.1.9). Catalysed by enoyl-[acyl-carrier protein] reductase I: IJ09_05445; enoyl-[acyl-carrier protein] reductase II: IJ09_06260. Alternatively: Decanoyl-[acp] + NADP+ <=> trans-Dec-2-enoyl-[acp] + NADPH + H+ (R04962, EC 1.3.1.10, 1.3.1.104). Catalysed by enoyl-[acyl-carrier protein] reductase I: IJ09_05445; enoyl-[acyl-carrier protein] reductase III: IJ09_01415.
(17) Decanoyl-[acp] + Malonyl-[acyl-carrier protein] => 3-Oxododecanoyl-[acp]. Decanoyl-[acp] + Malonyl-[acyl-carrier protein] <=> 3-Oxododecanoyl-[acp] + CO2 + Acyl-carrier protein (R04963, EC 2.3.1.179). Catalysed by 3-oxoacyl-[acyl-carrier-protein] synthase II: IJ09_13905.
(18) 3-Oxododecanoyl-[acp] => (3R)-3-Hydroxydodecanoyl-[acyl-carrier protein]. (3R)-3-Hydroxydodecanoyl-[acyl-carrier protein] + NADP+ <=> 3-Oxododecanoyl-[acp] + NADPH + H+ (R04964, EC 1.1.1.100). Catalysed by 3-oxoacyl-[acyl-carrier protein] reductase: IJ09_00795, fabG, IJ09_10620.
(19) (3R)-3-Hydroxydodecanoyl-[acyl-carrier protein] => trans-Dodec-2-enoyl-[acp]. (3R)-3-Hydroxydodecanoyl-[acyl-carrier protein] <=> trans-Dodec-2-enoyl-[acp] + H2O (R04965, EC 4.2.1.59). Catalysed by 3-hydroxyacyl-[acyl-carrier-protein] dehydratase: IJ09_12185.
(20) trans-Dodec-2-enoyl-[acp] => Dodecanoyl-[acyl-carrier protein]. Dodecanoyl-[acyl-carrier protein] + NAD+ <=> trans-Dodec-2-enoyl-[acp] + NADH + H+ (R04724, EC 1.3.1.9). Catalysed by enoyl-[acyl-carrier protein] reductase I: IJ09_05445; enoyl-[acyl-carrier protein] reductase II: IJ09_06260. Alternatively: Dodecanoyl-[acyl-carrier protein] + NADP+ <=> trans-Dodec-2-enoyl-[acp] + NADPH + H+ (R04725, EC 1.3.1.10, 1.3.1.104). Catalysed by enoyl-[acyl-carrier protein] reductase I: IJ09_05445; enoyl-[acyl-carrier protein] reductase III: IJ09_01415.
(21) Dodecanoyl-[acyl-carrier protein] + Malonyl-[acyl-carrier protein] => 3-Oxotetradecanoyl-[acp]. Dodecanoyl-[acyl-carrier protein] + Malonyl-[acyl-carrier protein] <=> 3-Oxotetradecanoyl-[acp] + CO2 + Acyl-carrier protein (R04726, EC 2.3.1.179). Catalysed by 3-oxoacyl-[acyl-carrier-protein] synthase II: IJ09_13905.
(22) 3-Oxotetradecanoyl-[acp] => (3R)-3-Hydroxytetradecanoyl-[acyl-carrier protein]. (3R)-3-Hydroxytetradecanoyl-[acyl-carrier protein] + NADP+ <=> 3-Oxotetradecanoyl-[acp] + NADPH + H+ (R04566, EC 1.1.1.100). Catalysed by 3-oxoacyl-[acyl-carrier protein] reductase: IJ09_00795, fabG, IJ09_10620.
(23) (3R)-3-Hydroxytetradecanoyl-[acyl-carrier protein] => trans-Tetradec-2-enoyl-[acp]. (3R)-3-Hydroxytetradecanoyl-[acyl-carrier protein] <=> trans-Tetradec-2-enoyl-[acp] + H2O (R04568, EC 4.2.1.59). Catalysed by 3-hydroxyacyl-[acyl-carrier-protein] dehydratase: IJ09_12185.
(24) trans-Tetradec-2-enoyl-[acp] => Tetradecanoyl-[acp]. Tetradecanoyl-[acp] + NAD+ <=> trans-Tetradec-2-enoyl-[acp] + NADH + H+ (R04966, EC 1.3.1.9). Catalysed by enoyl-[acyl-carrier protein] reductase I: IJ09_05445; enoyl-[acyl-carrier protein] reductase II: IJ09_06260. Alternatively: Tetradecanoyl-[acp] + NADP+ <=> trans-Tetradec-2-enoyl-[acp] + NADPH + H+ (R04967, EC 1.3.1.10, 1.3.1.104). Catalysed by enoyl-[acyl-carrier protein] reductase I: IJ09_05445; enoyl-[acyl-carrier protein] reductase III: IJ09_01415.
(25) Tetradecanoyl-[acp] + Malonyl-[acyl-carrier protein] => 3-Oxohexadecanoyl-[acp]. Tetradecanoyl-[acp] + Malonyl-[acyl-carrier protein] <=> 3-Oxohexadecanoyl-[acp] + CO2 + Acyl-carrier protein (R04968, EC 2.3.1.179). Catalysed by 3-oxoacyl-[acyl-carrier-protein] synthase II: IJ09_13905.
(26) 3-Oxohexadecanoyl-[acp] => (3R)-3-Hydroxypalmitoyl-[acyl-carrier protein]. (3R)-3-Hydroxypalmitoyl-[acyl-carrier protein] + NADP+ <=> 3-Oxohexadecanoyl-[acp] + NADPH + H+ (R04543, EC 1.1.1.100). Catalysed by 3-oxoacyl-[acyl-carrier protein] reductase: IJ09_00795, fabG, IJ09_10620.
(27) (3R)-3-Hydroxypalmitoyl-[acyl-carrier protein] => trans-Hexadec-2-enoyl-[acp]. (3R)-3-Hydroxypalmitoyl-[acyl-carrier protein] <=> trans-Hexadec-2-enoyl-[acp] + H2O (R04544, EC 4.2.1.59). Catalysed by 3-hydroxyacyl-[acyl-carrier-protein] dehydratase: IJ09_12185.
(28) trans-Hexadec-2-enoyl-[acp] => Hexadecanoyl-[acp]. Hexadecanoyl-[acp] + NAD+ <=> trans-Hexadec-2-enoyl-[acp] + NADH + H+ (R04969, EC 1.3.1.9). Catalysed by enoyl-[acyl-carrier protein] reductase I: IJ09_05445; enoyl-[acyl-carrier protein] reductase II: IJ09_06260. Alternatively: Hexadecanoyl-[acp] + NADP+ <=> trans-Hexadec-2-enoyl-[acp] + NADPH + H+ (R04970, EC 1.3.1.10, 1.3.1.104). Catalysed by enoyl-[acyl-carrier protein] reductase I: IJ09_05445; enoyl-[acyl-carrier protein] reductase III: IJ09_01415.

Reaction sequence 2 (genes listed for only part of it)
(1) Acetyl-CoA => Malonyl-CoA. ATP + Acetyl-CoA + HCO3- <=> ADP + Orthophosphate + Malonyl-CoA (R00742, EC 6.4.1.2). Catalysed by acetyl-CoA carboxylase, biotin carboxylase subunit: IJ09_03225; acetyl-CoA carboxylase carboxyl transferase subunit alpha: IJ09_02130; acetyl-CoA carboxylase carboxyl transferase subunit beta: IJ09_02125; acetyl-CoA carboxylase biotin carboxyl carrier protein: IJ09_03230.
(2) Malonyl-CoA => Malonyl-[acyl-carrier protein]. Malonyl-CoA + Acyl-carrier protein <=> CoA + Malonyl-[acyl-carrier protein] (R01626, EC 2.3.1.39). Catalysed by [acyl-carrier-protein] S-malonyltransferase: IJ09_00790.
(3) From the substrate of step 1: Acetyl-CoA => Acetyl-[acyl-carrier protein]. Reaction R01624. No gene is listed for this step.
(4) Acetyl-[acyl-carrier protein] + Malonyl-[acyl-carrier protein] => Acetoacetyl-[acp]. Reaction R04355 (IJ09_13905), as in step 1 of reaction sequence 1.
- Alternative to steps 3-4: Acetyl-CoA + Malonyl-[acyl-carrier protein] => Acetoacetyl-[acp]. Acetyl-CoA + Malonyl-[acyl-carrier protein] <=> Acetoacetyl-[acp] + CoA + CO2 (R10707, EC 2.3.1.180). Catalysed by 3-oxoacyl-[acyl-carrier-protein] synthase III: IJ09_13900.

Further reactions
- 3-Oxohexanoyl-CoA <=> Butanoyl-CoA + Acetyl-CoA. Acetyl-CoA + Butanoyl-CoA <=> CoA + 3-Oxohexanoyl-CoA (R01177, EC 2.3.1.9). Catalysed by acetyl-CoA C-acetyltransferase: IJ09_02935.
- Acetoacetyl-CoA <=> Acetyl-CoA. 2 Acetyl-CoA <=> CoA + Acetoacetyl-CoA (R00238, EC 2.3.1.9). Catalysed by acetyl-CoA C-acetyltransferase: IJ09_02935.
- Hexadecanoyl-[acp] => 3-Oxostearoyl-[acp]. Hexadecanoyl-[acp] + Malonyl-[acyl-carrier protein] <=> 3-Oxostearoyl-[acp] + Acyl-carrier protein + CO2 (R07762, EC 2.3.1.179). Catalysed by 3-oxoacyl-[acyl-carrier-protein] synthase II: IJ09_13905.
- 3-Oxostearoyl-[acp] => (3R)-3-Hydroxyoctadecanoyl-[acyl-carrier protein]. 3-Oxostearoyl-[acp] + NADPH + H+ <=> (3R)-3-Hydroxyoctadecanoyl-[acyl-carrier protein] + NADP+ (R07763, EC 1.1.1.100). Catalysed by 3-oxoacyl-[acyl-carrier protein] reductase: IJ09_00795, fabG, IJ09_10620.
- (3R)-3-Hydroxyoctadecanoyl-[acyl-carrier protein] => (2E)-Octadecenoyl-[acp]. (3R)-3-Hydroxyoctadecanoyl-[acyl-carrier protein] <=> (2E)-Octadecenoyl-[acp] + H2O (R07764, EC 2.3.1.-, 4.2.1.-). Catalysed by 3-hydroxyacyl-[acyl-carrier-protein] dehydratase: IJ09_12185.
- (2E)-Octadecenoyl-[acp] => Octadecanoyl-[acyl-carrier protein]. (2E)-Octadecenoyl-[acp] + NADH + H+ <=> Octadecanoyl-[acyl-carrier protein] + NAD+ (R07765, EC 1.3.1.9). Catalysed by enoyl-[acyl-carrier protein] reductase I: IJ09_05445; enoyl-[acyl-carrier protein] reductase II: IJ09_06260.

The pathway described above: Fatty acid metabolism - Listeria monocytogenes Lm60 (serotype 1/2a)
KEGG pathway lmom01212
Class: Pathway map

Modules complete in this genome
- Fatty acid biosynthesis, initiation (M00082)
- Fatty acid biosynthesis, elongation (M00083)
